# De Novo Triacylglycerol Biosynthesis TG(14:1(9Z)/18:1(11Z)/22:2(13Z,16Z)) (SMP0073233, PW074249)

Organism: Bos taurus
Category: Metabolic

## Summary
A triglyceride (TG, triacylglycerol, TAG, or triacylglyceride) is an ester derived from glycerol and three fatty acids. Triglycerides are the main constituents of body fat in humans and other animals, as well as vegetable fat. They are also present in the blood to enable the bidirectional transference of adipose fat and blood glucose from the liver, and are a major component of human skin oils (Wikipedia). De novo biosynthesis of triglycerides is also known as the phosphatidic acid pathway, and it is mainly associated with the liver and adipose tissue. All membrane-localized enzymes are coloured dark green in the image. First, dihydroxyacetone phosphate (or glycerone phosphate) from glycolysis is used by the cytosolic enzyme glycerol-3-phosphate dehydrogenase [NAD(+)] to synthesize sn-glycerol 3-phosphate. Second, the mitochondrial outer membrane enzyme glycerol-3-phosphate acyltransferase esterifies an acyl-group to the sn-1 position of sn-glycerol 3-phosphate to form 1-acyl-sn-glycerol 3-phosphate (lysophosphatidic acid or LPA). The next three steps are localized to the endoplasmic reticulum membrane. The enzyme 1-acyl-sn-glycerol-3-phosphate acyltransferase converts LPA into phosphatidic acid (1,2-diacyl-sn-glycerol 3-phosphate) by esterifying an acyl-group to the sn-2 position of the glycerol backbone. Next, magnesium-dependent phosphatidate phosphatase catalyzes the conversion of phosphatidic acid into diacylglycerol. Last, the enzyme diacylglycerol O-acyltransferase synthesizes triacylglycerol from diacylglycerol and a fatty acyl-CoA.

## Proteins
Glycerol-3-phosphate dehydrogenase [NAD(+)], cytoplasmic (GPD1, Q5EA88); Dihydroxyacetone phosphate acyltransferase (GNPAT, A4IF87); Lipin 1 (LPIN1, E1BPE8); Diacylglycerol O-acyltransferase 1 (DGAT1, Q8MK44); 1-acyl-sn-glycerol-3-phosphate acyltransferase alpha (AGPAT1, Q95JH2)

## Metabolites
Coenzyme A; DG(14:1(9Z)/18:1(11Z)/0:0); Dihydroxyacetone phosphate; Docosadienoyl-CoA; Glycerol 3-phosphate; Hydrogen Ion; LPA(14:1(9Z)/0:0); Myristoleoyl-CoA; NAD; NADH; PA(14:1(9Z)/18:1(11Z)); Phosphate; TG(14:1(9Z)/18:1(11Z)/22:2(13Z,16Z)); Water; cis-Vaccenoyl-CoA

## Reactions and transport
1. NADH + Dihydroxyacetone phosphate + Hydrogen Ion => NAD + Glycerol 3-phosphate; catalyst: Glycerol-3-phosphate dehydrogenase [NAD(+)], cytoplasmic (GPD1)
2. Myristoleoyl-CoA + Glycerol 3-phosphate => Coenzyme A + LPA(14:1(9Z)/0:0); catalyst: Dihydroxyacetone phosphate acyltransferase (GNPAT)
3. Transport: LPA(14:1(9Z)/0:0) [Mitochondrial Outer Membrane] => LPA(14:1(9Z)/0:0) [Endoplasmic Reticulum Membrane]
4. LPA(14:1(9Z)/0:0) + cis-Vaccenoyl-CoA => Coenzyme A + PA(14:1(9Z)/18:1(11Z)); catalyst: 1-acyl-sn-glycerol-3-phosphate acyltransferase alpha (AGPAT1)
5. Water + PA(14:1(9Z)/18:1(11Z)) => DG(14:1(9Z)/18:1(11Z)/0:0) + Phosphate; catalyst: Lipin 1 (LPIN1)
6. DG(14:1(9Z)/18:1(11Z)/0:0) + Docosadienoyl-CoA => Coenzyme A + TG(14:1(9Z)/18:1(11Z)/22:2(13Z,16Z)); catalyst: Diacylglycerol O-acyltransferase 1 (DGAT1)

## Linked pathways
Glycolysis via Dihydroxyacetone phosphate